One subsystem of 2702.97 (emmamglass/bacterialvaginosis_interactions), a genome-scale metabolic model of Gardnerella vaginalis: 5 reactions and 6 genes.
The model file names no subsystems; reactions are grouped by the subsystem or pathway that their identifiers have in BiGG, VMH, KEGG or MetaCyc, so a group may be only a fragment of its pathway.
The model names genes by KEGG entries, such as gvh:HMPREF9231_0868. These are probably homologs, not this organism's own genes.

1. Propane-1,2-diol:NAD+ oxidoreductase, EC 1.1.1.77
   1,2-Propanediol + NAD ⇌ NADH + H+ + L-Lactaldehyde  (cytosol)
   Genes: gvh:HMPREF9231_0868

2. 2-Hydroxybutyrate:NAD+ oxidoreductase, EC 1.1.1.27
   2-Hydroxybutyrate + NAD ⇌ NADH + H+ + 2-Oxobutyrate  (cytosol)
   Genes: gvg:HMPREF0421_20719 or gvg:HMPREF0421_20527

3. 2-Oxobutanoate formate lyase, EC 2.3.1.-, 2.3.1.54
   CoA + 2-Oxobutyrate ⇌ Formate + Propionyl-CoA  (cytosol)
   Genes: gvg:HMPREF0421_20633

4. PTAALT-RXN, EC 2.3.1.-, 2.3.1.222, 2.3.1.8
   Phosphate + Propionyl-CoA ⇌ CoA + Propionyl phosphate  (cytosol)
   Genes: gvg:HMPREF0421_20575

5. ATP:propanoate phosphotransferase, EC 2.7.2.1, 2.7.2.15
   Propionate + ATP ⇌ Propionyl phosphate + ADP  (cytosol)
   Genes: gvg:HMPREF0421_20574

Subsystem: Propanoate metabolism